One subsystem of lane122s000599_bin.1.p (franciscozorrilla/soil_auxo), a genome-scale metabolic model of an organism or community that the file does not name: 4 reactions and 3 genes.
The model file names no subsystems; reactions are grouped by the subsystem or pathway that their identifiers have in BiGG, VMH, KEGG or MetaCyc, so a group may be only a fragment of its pathway.

- H2O + Diphosphate → H+ + 2 Phosphate in the cytosol. Inorganic diphosphatase (EC 3.6.1.1), encoded by NODE_133_length_3460_cov_1_717411_4 or NODE_32_length_11081_cov_2_012087_9.
- H2O + Inorganic triphosphate → H+ + Phosphate + Diphosphate in the cytosol. Inorganic triphosphatase (EC 3.6.1.25), encoded by NODE_133_length_3460_cov_1_717411_4.
- ATP + Oxaloacetate → ADP + CO2 + Phosphoenolpyruvate in the cytosol. Phosphoenolpyruvate carboxykinase (EC 4.1.1.49), encoded by NODE_91_length_5424_cov_2_520853_1.
- Isocitrate → Glyoxylate + Succinate in the cytosol. Isocitrate lyase (EC 4.1.3.1), no gene assigned.

Genes: NODE_133_length_3460_cov_1_717411_4, NODE_32_length_11081_cov_2_012087_9, NODE_91_length_5424_cov_2_520853_1

Subsystem: Anaplerotic Reactions